Lysine metabolism in Escherichia coli KTE183
Subsystem of AGORA2 Escherichia coli KTE183, a genome-scale metabolic model of Escherichia coli KTE183, version 2.01. It holds 21 reactions and 25 genes.

1. Lysine biosynthesis AAA pathway 2/AcetylCoA to Lysine (ACCOALYS2)
   N2-Acetyl-L-aminoadipyl-delta-phosphate + NADPH → N2-Acetyl-L-aminoadipate semialdehyde + NADP+ + phosphate  (cytosol)
   Genes: WP_000799949.1 or A13C_RS10675 or WP_001289178.1
   MetaNetX MNXR22677

2. N2-(D-1-carboxylethyl)-L-lysine:NADP+ oxidoreductase (L-lysine-forming) (CELYSOR)
   H2O + Lysopine + NADP+ ⇌ H+ + L-lysine + NADPH + Pyruvate  (cytosol)
   Genes: A13C_RS03410 or WP_001298540.1

3. Lysine 2,3-aminomutase (EC 5.4.3.2) (LYSAM)
   L-lysine ⇌ (3S)-3,6-Diaminohexanoate  (cytosol)
   Genes: A13C_RS06915
   MetaNetX MNXR3345

4. lysine decarboxylase (LYSDC), EC 4.1.1.18
   H+ + L-lysine → 1,5-Diaminopentane + CO2  (cytosol)
   Genes: (WP_001295380.1 or WP_000978629.1) or A13C_RS06990 or A13C_RS04525
   MetaNetX MNXR3346

5. Cadaverine aminotranferase (DAPAT)
   1,5-Diaminopentane + 2-Oxoglutarate → L-glutamate + H2O + H+ + Piperideine  (cytosol)

6. 5-aminopentanoate:2-oxoglutarate aminotransferase (APTNAT), EC 2.6.1.48
   5-Aminopentanoate + 2-Oxoglutarate ⇌ L-glutamate + 5-Oxopentanoate  (cytosol)
   MetaNetX MNXR30727

7. succinyldiaminopimelate transaminase (SDPTA), EC 2.6.1.17
   2-Oxoglutarate + N-Succinyl-LL-2,6-diaminoheptanedioate ⇌ L-glutamate + N-Succinyl-2-L-amino-6-oxoheptanedioate  (cytosol)
   Genes: 1181729.3.2640_8.peg
   MetaNetX MNXR32377

8. glutarate-semialdehyde:NAD+ oxidoreductase (OXPTNDH), EC 1.2.1.20
   H2O + NAD+ + 5-Oxopentanoate ⇌ Glutarate + 2 H+ + NADH  (cytosol)
   MetaNetX MNXR4009

9. glutaryl-CoA synthetase (GLCOAS), EC 6.2.1.6
   ATP + CoA + Glutarate → ADP + glutaryl-CoA(5-) + phosphate  (cytosol)

10. Piperideine dehydrogenase (PPRDNDH), EC 1.5.1
   2 H2O + NAD+ + Piperideine → 5-Aminopentanoate + H+ + NADH  (cytosol)

11. Lysine racemase (LYSR)
   L-lysine ⇌ D-lysine  (cytosol)
   Genes: A13C_RS16570 or A13C_RS08530

12. D-2,6-Diaminohexanoic acid 5,6-aminomutase (DAHAM)
   D-lysine ⇌ 2,5-Diaminohexanoate  (cytosol)
   Genes: WP_000045295.1

13. 4-hydroxy-tetrahydrodipicolinate synthase (4HTHDS)
   L-Aspartate 4-semialdehyde + Pyruvate ⇌ 4-hydroxy-tetrahydrodipicolinate + H2O + H+  (cytosol)
   Genes: 1181729.3.1570.peg or 1181729.3.4538.peg

14. 4-hydroxy-tetrahydrodipicolinate reductase (4HTHDR)
   4-hydroxy-tetrahydrodipicolinate + H+ + NADH ⇌ H2O + NAD+ + 2,3,4,5-Tetrahydrodipicolinate  (cytosol)
   Genes: 1181729.3.3836.peg

15. tetrahydrodipicolinate succinylase (THDPS), EC 2.3.1.117
   H2O + Succinyl-CoA + 2,3,4,5-Tetrahydrodipicolinate → CoA + N-Succinyl-2-L-amino-6-oxoheptanedioate  (cytosol)
   Genes: 1181729.3.3981.peg
   MetaNetX MNXR5036

16. N-acetyl-L,L-diaminopimelate deacetylase (DAPDA), EC 3.5.1.47
   H2O + N6-Acetyl-LL-2,6-diaminoheptanedioate ⇌ LL-2,6-Diaminoheptanedioate + Acetate  (cytosol)
   Genes: 1181729.3.3106_17.peg
   MetaNetX MNXR6536

17. diaminopimelate epimerase (DAPE), EC 5.1.1.7
   LL-2,6-Diaminoheptanedioate ⇌ meso-2,6-Diaminoheptanedioate  (cytosol)
   Genes: WP_001160648.1 or A13C_RS08805
   MetaNetX MNXR1432

18. diaminopimelate decarboxylase (DAPDC), EC 4.1.1.20
   meso-2,6-Diaminoheptanedioate + H+ → CO2 + L-lysine  (cytosol)
   Genes: 1181729.3.1269_21.peg or 1181729.3.3121_22.peg
   MetaNetX MNXR1430

19. HMR 6975 (HMR_6975), EC 2.1.1.43
   S-Adenosyl-L-methionine + Peptidyl-L-lysine → Protein N6-Methyl-L-Lysine + S-Adenosyl-L-homocysteine  (cytosol)
   Genes: A13C_RS17095
   Rhea 51739; KEGG R03875

20. S-Adenosyl-L-Methionine:Cytochrome-C-L-Lysine N6-Methyltransferase (HMR_6976), EC 2.1.1.43
   Protein N6-Methyl-L-Lysine + S-Adenosyl-L-methionine → Protein N6,N6-dimethyl-L-lysine + S-Adenosyl-L-homocysteine  (cytosol)
   Genes: A13C_RS17095
   Rhea 54199; KEGG R04866

21. succinyl-diaminopimelate desuccinylase (SDPDS), EC 3.5.1.18
   H2O + N-Succinyl-LL-2,6-diaminoheptanedioate → LL-2,6-Diaminoheptanedioate + Succinate  (cytosol)
   Genes: 1181729.3.1563.peg
   MetaNetX MNXR4792

Genes: 1181729.3.3836.peg, 1181729.3.1570.peg, 1181729.3.4538.peg, WP_000799949.1, A13C_RS10675, WP_001289178.1, A13C_RS03410, WP_001298540.1, WP_000045295.1, 1181729.3.3106_17.peg, 1181729.3.1269_21.peg, 1181729.3.3121_22.peg, WP_001160648.1, A13C_RS08805, A13C_RS17095, A13C_RS06915, WP_001295380.1, WP_000978629.1, A13C_RS06990, A13C_RS04525, A13C_RS16570, A13C_RS08530, 1181729.3.1563.peg, 1181729.3.2640_8.peg, 1181729.3.3981.peg